bja00750 in an organism or community that the file does not name
Subsystem of temp_beforeGIMME (diCenzo-Lab/011_2023_Soybean_FBA), a genome-scale metabolic model of an organism or community that the file does not name. It holds 18 reactions and 8 genes.
The model file names no subsystems; reactions are grouped by the subsystem or pathway that their identifiers have in BiGG, VMH, KEGG or MetaCyc, so a group may be only a fragment of its pathway.

1. Bacteroid_DXPS
   Bacteroid_g3p + Bacteroid_pyr => Bacteroid_co2 + Bacteroid_dxyl5p  (cytosol)
   Genes: Bacteroid_bll2651

2. Bacteroid_PDX5PS
   Bacteroid_3a2opp + Bacteroid_dxyl5p => 2 Bacteroid_h2o + 2 Bacteroid_h + Bacteroid_pdx5p + Bacteroid_pi  (cytosol)
   Genes: Bacteroid_bll5064

3. Bacteroid_E4PD
   Bacteroid_e4p + Bacteroid_h2o + Bacteroid_nad <=> Bacteroid_4per + 2 Bacteroid_h + Bacteroid_nadh  (cytosol)

4. Bacteroid_PERD
   Bacteroid_4per + Bacteroid_nad <=> Bacteroid_h + Bacteroid_nadh + Bacteroid_ohpb  (cytosol)

5. Bacteroid_APOBDC
   Bacteroid_aopob + Bacteroid_h => Bacteroid_3a2opp + Bacteroid_co2  (cytosol)

6. Bacteroid_OHPBAT
   Bacteroid_akg + Bacteroid_phthr <=> Bacteroid_glu__L + Bacteroid_ohpb  (cytosol)
   Genes: Bacteroid_bll7402

7. Bacteroid_HYPOE
   Bacteroid_h2o + Bacteroid_pyam5p => Bacteroid_pi + Bacteroid_pydam  (cytosol)

8. Bacteroid_PYDAMK
   Bacteroid_atp + Bacteroid_pydam => Bacteroid_adp + Bacteroid_h + Bacteroid_pyam5p  (cytosol)
   Genes: Bacteroid_blr4233

9. Bacteroid_PYAM5PO
   Bacteroid_h2o + Bacteroid_o2 + Bacteroid_pyam5p => Bacteroid_h2o2 + Bacteroid_nh3 + Bacteroid_pydx5p  (cytosol)
   Genes: Bacteroid_bll2624

10. Bacteroid_PYDAMOOR
   Bacteroid_h2o + Bacteroid_o2 + Bacteroid_pydam <=> Bacteroid_h2o2 + Bacteroid_nh3 + Bacteroid_pydx  (cytosol)
   Genes: Bacteroid_bll2624

11. Bacteroid_PYDXK
   Bacteroid_atp + Bacteroid_pydx => Bacteroid_adp + Bacteroid_h + Bacteroid_pydx5p  (cytosol)
   Genes: Bacteroid_blr4233

12. Bacteroid_PYDXPP
   Bacteroid_h2o + Bacteroid_pydx5p => Bacteroid_pi + Bacteroid_pydx  (cytosol)

13. Bacteroid_PDXPP
   Bacteroid_h2o + Bacteroid_pdx5p => Bacteroid_pi + Bacteroid_pydxn  (cytosol)

14. Bacteroid_PYDXNK
   Bacteroid_atp + Bacteroid_pydxn => Bacteroid_adp + Bacteroid_h + Bacteroid_pdx5p  (cytosol)
   Genes: Bacteroid_blr4233

15. Bacteroid_PDX5PO
   Bacteroid_o2 + Bacteroid_pdx5p => Bacteroid_h2o2 + Bacteroid_pydx5p  (cytosol)
   Genes: Bacteroid_bll2624

16. Bacteroid_PYDXNO
   Bacteroid_o2 + Bacteroid_pydxn => Bacteroid_h2o2 + Bacteroid_pydx  (cytosol)
   Genes: Bacteroid_bll2624

17. Bacteroid_PDSS
   Bacteroid_2obut + Bacteroid_ala__L + Bacteroid_gcald => Bacteroid_co2 + 2 Bacteroid_h2o + Bacteroid_h + Bacteroid_pydxn  (cytosol)

18. Bacteroid_THPDH
   Bacteroid_nad + Bacteroid_phthr => Bacteroid_aopob + Bacteroid_nadh  (cytosol)
   Genes: Bacteroid_bll4103 or Bacteroid_blr3887 or Bacteroid_blr4374

Genes: Bacteroid_bll2651, Bacteroid_bll7402, Bacteroid_bll2624, Bacteroid_bll5064, Bacteroid_blr4233, Bacteroid_bll4103, Bacteroid_blr3887, Bacteroid_blr4374